Cardiolipin Biosynthesis CL(13:0/i-16:0/a-21:0/i-21:0) (SMP0198142)

Organism: Homo sapiens
Category: Metabolite Pathway / Metabolic

Summary
Cardiolipin (CL) is an important component of the inner mitochondrial membrane where it constitutes about 20% of the total lipid composition. It is essential for the optimal function of numerous enzymes that are involved in mitochondrial energy metabolism (Wikipedia). Cardiolipin biosynthesis occurs mainly in the mitochondria, but there also exists an alternative synthesis route for CDP-diacylglycerol that takes place in the endoplasmic reticulum. This second route may supplement this pathway. All membrane-localized enzymes are coloured dark green in the image. First, dihydroxyacetone phosphate (or glycerone phosphate) from glycolysis is used by the cytosolic enzyme glycerol-3-phosphate dehydrogenase [NAD(+)] to synthesize sn-glycerol 3-phosphate. Second, the mitochondrial outer membrane enzyme glycerol-3-phosphate acyltransferase esterifies an acyl-group to the sn-1 position of sn-glycerol 3-phosphate to form 1-acyl-sn-glycerol 3-phosphate (lysophosphatidic acid or LPA). Third, the enzyme 1-acyl-sn-glycerol-3-phosphate acyltransferase converts LPA into phosphatidic acid (PA or 1,2-diacyl-sn-glycerol 3-phosphate) by esterifying an acyl-group to the sn-2 position of the glycerol backbone. PA is then transferred to the inner mitochondrial membrane to continue cardiolipin synthesis. Fourth, magnesium-dependent phosphatidate cytidylyltransferase catalyzes the conversion of PA into CDP-diacylglycerol. Fifth, CDP-diacylglycerol--glycerol-3-phosphate 3-phosphatidyltransferase synthesizes phosphatidylglycerophosphate (PGP). Sixth, phosphatidylglycerophosphatase and protein-tyrosine phosphatase dephosphorylates PGP to form phosphatidylglycerol (PG). Last, cardiolipin synthase catalyzes the synthesis of cardiolipin by transferring a phosphatidyl group from a second CDP-diacylglycerol to PG. It requires a divalent metal cation cofactor.

Proteins
Glycerol-3-phosphate dehydrogenase [NAD(+)], cytoplasmic (GPD1, P21695); 1-Acyl-sn-glycerol-3-phosphate acyltransferase epsilon (AGPAT5, Q9NUQ2); Phosphatidate cytidylyltransferase 2 (CDS2, O95674); CDP-diacylglycerol--glycerol-3-phosphate 3-phosphatidyltransferase, mitochondrial (PGS1, Q32NB8); Phosphatidylglycerophosphatase and protein-tyrosine phosphatase 1 (PTPMT1, Q8WUK0); Cardiolipin synthase (CRLS1, Q9UJA2); Glycerol-3-phosphate acyltransferase

Genes in the diagram
GPAM

Metabolites
CDP-DG(a-21:0/i-21:0); Coenzyme A; Cytidine monophosphate; Cytidine triphosphate; Dihydroxyacetone phosphate; Glycerol 3-phosphate; Hydrogen Ion; Isohexadecanoyl-CoA; NAD; NADH; PG(16:0/16:0); Phosphate; Pyrophosphate; Tridecanoyl-CoA; Water

Reactions among these elements
1. Dihydroxyacetone phosphate + NADH => Glycerol 3-phosphate + NAD; catalysed by Glycerol-3-phosphate dehydrogenase [NAD(+)], cytoplasmic (GPD1)

References
PMID 16678169, PMID 21173190, PMID 22409430, PMID 18238778, PMID 16460752, PMID 24549054, PMID 7772607, PMID 14702039, PMID 17974005